Biosynthesis of amino acids - Asticcacaulis excentricus
KEGG pathway aex01230
Organism: Asticcacaulis excentricus (Prokaryotes > Bacteria > Alphaproteobacteria > Asticcacaulis)
Genes are placed on KEGG's reference pathway by orthology. The organism may not use every step.
Class: Pathway map

This map presents a modular architecture of the biosynthesis pathways of twenty amino acids, which may be viewed as consisting of the core part and its extensions. The core part is the KEGG module for conversion of three-carbon compounds from glyceraldehyde-3P to pyruvate, together with the pathways around serine and glycine. This KEGG module is the most conserved one in the KEGG MODULE database and is found in almost all the completely sequenced genomes. The extensions are the pathways containing the reaction modules RM001, RM033, RM032, and RM002 for biosynthesis of branched-chain amino acids (left) and basic amino acids (bottom), and the pathways for biosynthesis of histidine and aromatic amino acids (top right). It is interesting to note that the so-called essential amino acids that cannot be synthesized in human and other organisms generally appear in these extensions. Furthermore, the bottom extension of basic amino acids appears to be most divergent containing multiple pathways for lysine biosynthesis and multiple gene sets for arginine biosynthesis.

## Lysine biosynthesis, succinyl-DAP pathway, aspartate => lysine (module M00016, complete in this genome)
(1) L-Aspartate => 4-Phospho-L-aspartate. ATP + L-Aspartate <=> ADP + 4-Phospho-L-aspartate (R00480, EC 2.7.2.4). Catalysed by aspartate kinase: Astex_3246.
(2) 4-Phospho-L-aspartate => L-Aspartate 4-semialdehyde. L-Aspartate 4-semialdehyde + Orthophosphate + NADP+ <=> 4-Phospho-L-aspartate + NADPH + H+ (R02291, EC 1.2.1.11). Catalysed by aspartate-semialdehyde dehydrogenase: Astex_0380, Astex_3013.
(3) L-Aspartate 4-semialdehyde => (2S,4S)-4-Hydroxy-2,3,4,5-tetrahydrodipicolinate. L-Aspartate 4-semialdehyde + Pyruvate <=> (2S,4S)-4-Hydroxy-2,3,4,5-tetrahydrodipicolinate + H2O (R10147, EC 4.3.3.7). Catalysed by 4-hydroxy-tetrahydrodipicolinate synthase: Astex_2972.
(4) (2S,4S)-4-Hydroxy-2,3,4,5-tetrahydrodipicolinate => 2,3,4,5-Tetrahydrodipicolinate. 2,3,4,5-Tetrahydrodipicolinate + NAD+ + H2O <=> (2S,4S)-4-Hydroxy-2,3,4,5-tetrahydrodipicolinate + NADH + H+ (R04198, EC 1.17.1.8). Catalysed by 4-hydroxy-tetrahydrodipicolinate reductase: Astex_0058. Alternatively: 2,3,4,5-Tetrahydrodipicolinate + NADP+ + H2O <=> (2S,4S)-4-Hydroxy-2,3,4,5-tetrahydrodipicolinate + NADPH + H+ (R04199, EC 1.17.1.8). Catalysed by 4-hydroxy-tetrahydrodipicolinate reductase: Astex_0058.
(5) 2,3,4,5-Tetrahydrodipicolinate => N-Succinyl-2-L-amino-6-oxoheptanedioate. Succinyl-CoA + 2,3,4,5-Tetrahydrodipicolinate + H2O <=> CoA + N-Succinyl-2-L-amino-6-oxoheptanedioate (R04365, EC 2.3.1.117). Catalysed by 2,3,4,5-tetrahydropyridine-2,6-dicarboxylate N-succinyltransferase: Astex_1728.
(6) N-Succinyl-2-L-amino-6-oxoheptanedioate => N-Succinyl-LL-2,6-diaminoheptanedioate. N-Succinyl-LL-2,6-diaminoheptanedioate + 2-Oxoglutarate <=> N-Succinyl-2-L-amino-6-oxoheptanedioate + L-Glutamate (R04475, EC 2.6.1.17). Catalysed by acetylornithine/N-succinyldiaminopimelate aminotransferase: Astex_0520; N-succinyldiaminopimelate aminotransferase: Astex_1300.
(7) N-Succinyl-LL-2,6-diaminoheptanedioate => LL-2,6-Diaminoheptanedioate. N-Succinyl-LL-2,6-diaminoheptanedioate + H2O <=> Succinate + LL-2,6-Diaminoheptanedioate (R02734, EC 3.5.1.18). Catalysed by succinyl-diaminopimelate desuccinylase: Astex_0894.
(8) LL-2,6-Diaminoheptanedioate <=> meso-2,6-Diaminoheptanedioate (R02735, EC 5.1.1.7). Catalysed by diaminopimelate epimerase: Astex_0267.
(9) meso-2,6-Diaminoheptanedioate => L-Lysine. meso-2,6-Diaminoheptanedioate <=> L-Lysine + CO2 (R00451, EC 4.1.1.20). Catalysed by diaminopimelate decarboxylase: Astex_0505.

## Methionine biosynthesis, aspartate => homoserine => methionine (module M00017, complete in this genome)
(1) L-Aspartate => 4-Phospho-L-aspartate. Reaction R00480 (Astex_3246), as in step 1 of module M00016.
(2) 4-Phospho-L-aspartate => L-Aspartate 4-semialdehyde. Reaction R02291 (Astex_0380, Astex_3013), as in step 2 of module M00016.
(3) L-Aspartate 4-semialdehyde => L-Homoserine. L-Homoserine + NAD+ <=> L-Aspartate 4-semialdehyde + NADH + H+ (R01773, EC 1.1.1.3). Catalysed by homoserine dehydrogenase: Astex_1172. Alternatively: L-Homoserine + NADP+ <=> L-Aspartate 4-semialdehyde + NADPH + H+ (R01775, EC 1.1.1.3). Catalysed by homoserine dehydrogenase: Astex_1172.
(4) L-Homoserine => O-Succinyl-L-homoserine. Succinyl-CoA + L-Homoserine <=> CoA + O-Succinyl-L-homoserine (R01777, EC 2.3.1.46). Catalysed by homoserine O-acetyltransferase/O-succinyltransferase: Astex_1168.
(5) O-Succinyl-L-homoserine => L-Cystathionine. O-Succinyl-L-homoserine + L-Cysteine <=> L-Cystathionine + Succinate (R03260, EC 2.5.1.48). Catalysed by cystathionine gamma-synthase: Astex_1167.
(6) From the product of step 3: L-Homoserine => O-Phospho-L-homoserine. ATP + L-Homoserine <=> ADP + O-Phospho-L-homoserine (R01771, EC 2.7.1.39). Catalysed by homoserine kinase type II: Astex_2339.
(7) O-Phospho-L-homoserine => L-Cystathionine. Reaction R13363. No gene is listed for this step.
(8) L-Cystathionine => L-Homocysteine. L-Cystathionine + H2O <=> L-Homocysteine + Ammonia + Pyruvate (R01286, EC 4.4.1.13). Catalysed by cysteine-S-conjugate beta-lyase: Astex_1656.
(9) L-Homocysteine => L-Methionine. 5-Methyltetrahydrofolate + L-Homocysteine <=> Tetrahydrofolate + L-Methionine (R00946, EC 2.1.1.13). Catalysed by 5-methyltetrahydrofolate--homocysteine methyltransferase: Astex_1859, Astex_1863. Alternatively: 5-Methyltetrahydropteroyltri-L-glutamate + L-Homocysteine <=> Tetrahydropteroyltri-L-glutamate + L-Methionine (R04405, EC 2.1.1.14). Catalysed by 5-methyltetrahydropteroyltriglutamate--homocysteine methyltransferase: Astex_0637.

## Histidine biosynthesis, PRPP => histidine (module M00026, complete in this genome)
(1) 5-Phospho-alpha-D-ribose 1-diphosphate => 1-(5-Phospho-D-ribosyl)-ATP. 1-(5-Phospho-D-ribosyl)-ATP + Diphosphate <=> ATP + 5-Phospho-alpha-D-ribose 1-diphosphate (R01071, EC 2.4.2.17). Catalysed by ATP phosphoribosyltransferase: Astex_0818.
(2) 1-(5-Phospho-D-ribosyl)-ATP => Phosphoribosyl-AMP. 1-(5-Phospho-D-ribosyl)-ATP + H2O <=> Phosphoribosyl-AMP + Diphosphate (R04035, EC 3.6.1.31). Catalysed by phosphoribosyl-AMP cyclohydrolase / phosphoribosyl-ATP pyrophosphohydrolase: Astex_0812.
(3) Phosphoribosyl-AMP => 5-(5-Phospho-D-ribosylaminoformimino)-1-(5-phosphoribosyl)-imidazole-4-carboxamide. Phosphoribosyl-AMP + H2O <=> 5-(5-Phospho-D-ribosylaminoformimino)-1-(5-phosphoribosyl)-imidazole-4-carboxamide (R04037, EC 3.5.4.19). Catalysed by phosphoribosyl-AMP cyclohydrolase / phosphoribosyl-ATP pyrophosphohydrolase: Astex_0812.
(4) 5-(5-Phospho-D-ribosylaminoformimino)-1-(5-phosphoribosyl)-imidazole-4-carboxamide <=> N-(5'-Phospho-D-1'-ribulosylformimino)-5-amino-1-(5''-phospho-D-ribosyl)-4-imidazolecarboxamide (R04640, EC 5.3.1.16). Catalysed by phosphoribosylformimino-5-aminoimidazole carboxamide ribotide isomerase: Astex_0814.
(5) N-(5'-Phospho-D-1'-ribulosylformimino)-5-amino-1-(5''-phospho-D-ribosyl)-4-imidazolecarboxamide => D-erythro-1-(Imidazol-4-yl)glycerol 3-phosphate. N-(5'-Phospho-D-1'-ribulosylformimino)-5-amino-1-(5''-phospho-D-ribosyl)-4-imidazolecarboxamide + L-Glutamine <=> D-erythro-1-(Imidazol-4-yl)glycerol 3-phosphate + 1-(5'-Phosphoribosyl)-5-amino-4-imidazolecarboxamide + L-Glutamate (R04558, EC 4.3.2.10). Catalysed by imidazole glycerol-phosphate synthase subunit HisF: Astex_0813; imidazole glycerol-phosphate synthase subunit HisH: Astex_0815.
(6) D-erythro-1-(Imidazol-4-yl)glycerol 3-phosphate => 3-(Imidazol-4-yl)-2-oxopropyl phosphate. D-erythro-1-(Imidazol-4-yl)glycerol 3-phosphate <=> 3-(Imidazol-4-yl)-2-oxopropyl phosphate + H2O (R03457, EC 4.2.1.19). Catalysed by imidazoleglycerol-phosphate dehydratase / histidinol-phosphatase: Astex_0816.
(7) 3-(Imidazol-4-yl)-2-oxopropyl phosphate => L-Histidinol phosphate. L-Histidinol phosphate + 2-Oxoglutarate <=> 3-(Imidazol-4-yl)-2-oxopropyl phosphate + L-Glutamate (R03243, EC 2.6.1.9). Catalysed by histidinol-phosphate aminotransferase: Astex_0491.
(8) L-Histidinol phosphate => L-Histidinol. L-Histidinol phosphate + H2O <=> L-Histidinol + Orthophosphate (R03013, EC 3.1.3.15). Catalysed by imidazoleglycerol-phosphate dehydratase / histidinol-phosphatase: Astex_0816.
(9) L-Histidinol => L-Histidinal. L-Histidinol + NAD+ <=> L-Histidinal + NADH + H+ (R03012, EC 1.1.1.23). Catalysed by histidinol dehydrogenase: Astex_0817.
(10) L-Histidinal => L-Histidine. L-Histidinal + H2O + NAD+ <=> L-Histidine + NADH + H+ (R01163, EC 1.1.1.23). Catalysed by histidinol dehydrogenase: Astex_0817.

## Shikimate pathway, phosphoenolpyruvate + erythrose-4P => chorismate (module M00022, complete in this genome)
(1) Phosphoenolpyruvate + D-Erythrose 4-phosphate => 2-Dehydro-3-deoxy-D-arabino-heptonate 7-phosphate. Phosphoenolpyruvate + D-Erythrose 4-phosphate + H2O <=> 2-Dehydro-3-deoxy-D-arabino-heptonate 7-phosphate + Orthophosphate (R01826, EC 2.5.1.54). Catalysed by 3-deoxy-7-phosphoheptulonate synthase: Astex_1512.
(2) 2-Dehydro-3-deoxy-D-arabino-heptonate 7-phosphate => 3-Dehydroquinate. 2-Dehydro-3-deoxy-D-arabino-heptonate 7-phosphate <=> 3-Dehydroquinate + Orthophosphate (R03083, EC 4.2.3.4). Catalysed by 3-dehydroquinate synthase: Astex_3451.
(3) 3-Dehydroquinate => 3-Dehydroshikimate. 3-Dehydroquinate <=> 3-Dehydroshikimate + H2O (R03084, EC 4.2.1.10). Catalysed by 3-dehydroquinate dehydratase II: Astex_3005.
(4) 3-Dehydroshikimate => Shikimate. Shikimate + NADP+ <=> 3-Dehydroshikimate + NADPH + H+ (R02413, EC 1.1.1.25). Catalysed by shikimate dehydrogenase: Astex_0150.
(5) Shikimate => Shikimate 3-phosphate. ATP + Shikimate <=> ADP + Shikimate 3-phosphate (R02412, EC 2.7.1.71). Catalysed by shikimate kinase: Astex_3452.
(6) Shikimate 3-phosphate => 5-O-(1-Carboxyvinyl)-3-phosphoshikimate. Phosphoenolpyruvate + Shikimate 3-phosphate <=> Orthophosphate + 5-O-(1-Carboxyvinyl)-3-phosphoshikimate (R03460, EC 2.5.1.19). Catalysed by 3-phosphoshikimate 1-carboxyvinyltransferase: Astex_1936.
(7) 5-O-(1-Carboxyvinyl)-3-phosphoshikimate => Chorismate. 5-O-(1-Carboxyvinyl)-3-phosphoshikimate <=> Chorismate + Orthophosphate (R01714, EC 4.2.3.5). Catalysed by chorismate synthase: Astex_3481.

## Tryptophan biosynthesis, chorismate => tryptophan (module M00023, complete in this genome)
(1) Chorismate => Anthranilate. Chorismate + Ammonia <=> Anthranilate + Pyruvate + H2O (R00985, EC 4.1.3.27). Catalysed by anthranilate synthase component I: Astex_2899; anthranilate synthase component II: Astex_2865. Alternatively: Chorismate + L-Glutamine <=> Anthranilate + Pyruvate + L-Glutamate (R00986, EC 4.1.3.27). Catalysed by anthranilate synthase component I: Astex_2899; anthranilate synthase component II: Astex_2865.
(2) Anthranilate => N-(5-Phospho-D-ribosyl)anthranilate. N-(5-Phospho-D-ribosyl)anthranilate + Diphosphate <=> Anthranilate + 5-Phospho-alpha-D-ribose 1-diphosphate (R01073, EC 2.4.2.18). Catalysed by anthranilate phosphoribosyltransferase: Astex_2864.
(3) N-(5-Phospho-D-ribosyl)anthranilate <=> 1-(2-Carboxyphenylamino)-1-deoxy-D-ribulose 5-phosphate (R03509, EC 5.3.1.24). Catalysed by phosphoribosylanthranilate isomerase: Astex_2361.
(4) 1-(2-Carboxyphenylamino)-1-deoxy-D-ribulose 5-phosphate => Indoleglycerol phosphate. 1-(2-Carboxyphenylamino)-1-deoxy-D-ribulose 5-phosphate <=> Indoleglycerol phosphate + CO2 + H2O (R03508, EC 4.1.1.48). Catalysed by indole-3-glycerol phosphate synthase: Astex_2863.
(5) Indoleglycerol phosphate => L-Tryptophan. L-Serine + Indoleglycerol phosphate <=> L-Tryptophan + D-Glyceraldehyde 3-phosphate + H2O (R02722, EC 4.2.1.20). Catalysed by tryptophan synthase alpha chain: Astex_2359; tryptophan synthase beta chain: Astex_2360.

## Glycolysis, core module involving three-carbon compounds (module M00002, complete in this genome)
(1) Glycerone phosphate <=> D-Glyceraldehyde 3-phosphate. D-Glyceraldehyde 3-phosphate <=> Glycerone phosphate (R01015, EC 5.3.1.1). Catalysed by triosephosphate isomerase (TIM): Astex_2897.
(2) D-Glyceraldehyde 3-phosphate <=> 3-Phospho-D-glyceroyl phosphate. D-Glyceraldehyde 3-phosphate + Orthophosphate + NAD+ <=> 3-Phospho-D-glyceroyl phosphate + NADH + H+ (R01061, EC 1.2.1.12). Catalysed by glyceraldehyde 3-phosphate dehydrogenase (phosphorylating): Astex_1651.
(3) 3-Phospho-D-glyceroyl phosphate <=> 3-Phospho-D-glycerate. ATP + 3-Phospho-D-glycerate <=> ADP + 3-Phospho-D-glyceroyl phosphate (R01512, EC 2.7.2.3). Catalysed by phosphoglycerate kinase: Astex_1652.
(4) 3-Phospho-D-glycerate <=> 2-Phospho-D-glycerate. 2-Phospho-D-glycerate <=> 3-Phospho-D-glycerate (R01518, EC 5.4.2.11). Catalysed by 2,3-bisphosphoglycerate-dependent phosphoglycerate mutase: Astex_0917.
(5) 2-Phospho-D-glycerate <=> Phosphoenolpyruvate. 2-Phospho-D-glycerate <=> Phosphoenolpyruvate + H2O (R00658, EC 4.2.1.11). Catalysed by enolase 1/2/3: Astex_2923.
(6) Phosphoenolpyruvate => Pyruvate. ATP + Pyruvate <=> ADP + Phosphoenolpyruvate (R00200, EC 2.7.1.40). Catalysed by pyruvate kinase: Astex_1896.

## Ornithine biosynthesis, glutamate => ornithine (module M00028, complete in this genome)
(1) L-Glutamate => N-Acetyl-L-glutamate. Acetyl-CoA + L-Glutamate <=> CoA + N-Acetyl-L-glutamate (R00259, EC 2.3.1.1). Catalysed by amino-acid N-acetyltransferase: Astex_3822; glutamate N-acetyltransferase / amino-acid N-acetyltransferase: Astex_3256.
(2) N-Acetyl-L-glutamate => N-Acetyl-L-glutamate 5-phosphate. ATP + N-Acetyl-L-glutamate <=> ADP + N-Acetyl-L-glutamate 5-phosphate (R02649, EC 2.7.2.8). Catalysed by acetylglutamate kinase: Astex_1724.
(3) N-Acetyl-L-glutamate 5-phosphate => N-Acetyl-L-glutamate 5-semialdehyde. N-Acetyl-L-glutamate 5-semialdehyde + Orthophosphate + NADP+ <=> N-Acetyl-L-glutamate 5-phosphate + NADPH + H+ (R03443, EC 1.2.1.38). Catalysed by N-acetyl-gamma-glutamyl-phosphate reductase: Astex_2836.
(4) N-Acetyl-L-glutamate 5-semialdehyde => N-Acetylornithine. N-Acetylornithine + 2-Oxoglutarate <=> N-Acetyl-L-glutamate 5-semialdehyde + L-Glutamate (R02283, EC 2.6.1.11). Catalysed by acetylornithine/N-succinyldiaminopimelate aminotransferase: Astex_0520.
(5) N-Acetylornithine => L-Ornithine. N-Acetylornithine + L-Glutamate <=> L-Ornithine + N-Acetyl-L-glutamate (R02282, EC 2.3.1.35). Catalysed by glutamate N-acetyltransferase / amino-acid N-acetyltransferase: Astex_3256.

## Pentose phosphate pathway, non-oxidative phase, fructose-6P => ribose-5P (module M00007, complete in this genome)
(1) D-Fructose 6-phosphate + D-Glyceraldehyde 3-phosphate <=> D-Erythrose 4-phosphate + D-Xylulose 5-phosphate (R01067, EC 2.2.1.1). Catalysed by transketolase: Astex_1644.
(2) D-Erythrose 4-phosphate + D-Fructose 6-phosphate <=> Sedoheptulose 7-phosphate + D-Glyceraldehyde 3-phosphate. Sedoheptulose 7-phosphate + D-Glyceraldehyde 3-phosphate <=> D-Erythrose 4-phosphate + D-Fructose 6-phosphate (R08575, EC 2.2.1.2). Catalysed by transaldolase: Astex_0110.
(3) Sedoheptulose 7-phosphate + D-Glyceraldehyde 3-phosphate <=> D-Ribose 5-phosphate + D-Xylulose 5-phosphate (R01641, EC 2.2.1.1). Catalysed by transketolase: Astex_1644.
(4) D-Xylulose 5-phosphate <=> D-Ribulose 5-phosphate. D-Ribulose 5-phosphate <=> D-Xylulose 5-phosphate (R01529, EC 5.1.3.1). Catalysed by ribulose-phosphate 3-epimerase: Astex_0017.
(5) D-Ribulose 5-phosphate <=> D-Ribose 5-phosphate. D-Ribose 5-phosphate <=> D-Ribulose 5-phosphate (R01056, EC 5.3.1.6). Catalysed by ribose 5-phosphate isomerase A: Astex_1515.

## Citrate cycle, first carbon oxidation, oxaloacetate => 2-oxoglutarate (module M00010, complete in this genome)
(1) Oxaloacetate + Acetyl-CoA => Citrate. Citrate + CoA <=> Acetyl-CoA + H2O + Oxaloacetate (R00351, EC 2.3.3.1, 2.3.3.5). Catalysed by citrate synthase: Astex_2085, Astex_2859; 2-methylcitrate synthase: Astex_1022.
(2) Citrate => Isocitrate. Citrate <=> cis-Aconitate + H2O (R01325, EC 4.2.1.3). Catalysed by aconitate hydratase 2 / 2-methylisocitrate dehydratase: Astex_0448; aconitate hydratase A / 2-methylisocitrate dehydratase: Astex_0445. Then: Isocitrate <=> cis-Aconitate + H2O (R01900, EC 4.2.1.3). Catalysed by aconitate hydratase 2 / 2-methylisocitrate dehydratase: Astex_0448; aconitate hydratase A / 2-methylisocitrate dehydratase: Astex_0445. Alternatively: Citrate <=> Isocitrate (R01324, EC 4.2.1.3). Catalysed by aconitate hydratase 2 / 2-methylisocitrate dehydratase: Astex_0448; aconitate hydratase A / 2-methylisocitrate dehydratase: Astex_0445.
(3) Isocitrate => 2-Oxoglutarate. Isocitrate + NADP+ <=> Oxalosuccinate + NADPH + H+ (R01899, EC 1.1.1.42). Catalysed by isocitrate dehydrogenase: Astex_2510. Then: Oxalosuccinate <=> 2-Oxoglutarate + CO2 (R00268, EC 1.1.1.42). Catalysed by isocitrate dehydrogenase: Astex_2510. Alternatively: Isocitrate + NADP+ <=> 2-Oxoglutarate + CO2 + NADPH + H+ (R00267, EC 1.1.1.42). Catalysed by isocitrate dehydrogenase: Astex_2510.

## Proline biosynthesis, glutamate => proline (module M00015, complete in this genome)
(1) L-Glutamate => L-Glutamyl 5-phosphate. ATP + L-Glutamate <=> ADP + L-Glutamyl 5-phosphate (R00239, EC 2.7.2.11). Catalysed by glutamate 5-kinase: Astex_2324.
(2) L-Glutamyl 5-phosphate => L-Glutamate 5-semialdehyde. L-Glutamate 5-semialdehyde + Orthophosphate + NADP+ <=> L-Glutamyl 5-phosphate + NADPH + H+ (R03313, EC 1.2.1.41). Catalysed by glutamate-5-semialdehyde dehydrogenase: Astex_2322.
(3) L-Glutamate 5-semialdehyde => (S)-1-Pyrroline-5-carboxylate. L-Glutamate 5-semialdehyde <=> (S)-1-Pyrroline-5-carboxylate + H2O (R03314). Non-enzymatic.
(4) (S)-1-Pyrroline-5-carboxylate => L-Proline. L-Proline + NADP+ <=> (S)-1-Pyrroline-5-carboxylate + NADPH + H+ (R01251, EC 1.5.1.2). Catalysed by pyrroline-5-carboxylate reductase: Astex_1159.

## Arginine biosynthesis, ornithine => arginine (module M00844, complete in this genome)
(1) Carbamoyl phosphate + L-Ornithine => L-Citrulline. Carbamoyl phosphate + L-Ornithine <=> Orthophosphate + L-Citrulline (R01398, EC 2.1.3.3). Catalysed by ornithine carbamoyltransferase: Astex_0521.
(2) L-Citrulline + L-Aspartate => N-(L-Arginino)succinate. ATP + L-Citrulline + L-Aspartate <=> AMP + Diphosphate + N-(L-Arginino)succinate (R01954, EC 6.3.4.5). Catalysed by argininosuccinate synthase: Astex_0007.
(3) N-(L-Arginino)succinate => L-Arginine + Fumarate. N-(L-Arginino)succinate <=> Fumarate + L-Arginine (R01086, EC 4.3.2.1). Catalysed by argininosuccinate lyase: Astex_0503.

## Cysteine biosynthesis, serine => cysteine (module M00021, complete in this genome)
(1) L-Serine => O-Acetyl-L-serine. L-Serine + Acetyl-CoA <=> O-Acetyl-L-serine + CoA (R00586, EC 2.3.1.30). Catalysed by serine O-acetyltransferase: Astex_1833.
(2) O-Acetyl-L-serine + Hydrogen sulfide => L-Cysteine. O-Acetyl-L-serine + Hydrogen sulfide <=> L-Cysteine + Acetate (R00897, EC 2.5.1.47). Catalysed by cysteine synthase: Astex_0618, Astex_1327, Astex_2338.

## Valine/isoleucine biosynthesis, pyruvate => valine / 2-oxobutanoate => isoleucine (module M00019, partly present)
(1) Pyruvate => (S)-2-Acetolactate. (S)-2-Acetolactate + CO2 <=> 2 Pyruvate (R00226, EC 2.2.1.6). Catalysed by acetolactate synthase I/II/III large subunit: Astex_0713, Astex_2046.
(2) (S)-2-Acetolactate <=> 3-Hydroxy-3-methyl-2-oxobutanoic acid (R05071, EC 1.1.1.86). Catalysed by ketol-acid reductoisomerase: Astex_0714, Astex_1731.
(3) 3-Hydroxy-3-methyl-2-oxobutanoic acid => (R)-2,3-Dihydroxy-3-methylbutanoate. (R)-2,3-Dihydroxy-3-methylbutanoate + NADP+ <=> 3-Hydroxy-3-methyl-2-oxobutanoic acid + NADPH + H+ (R04440, EC 1.1.1.86). Catalysed by ketol-acid reductoisomerase: Astex_0714, Astex_1731.
* Alternative to steps 2-3: (S)-2-Acetolactate => (R)-2,3-Dihydroxy-3-methylbutanoate. (R)-2,3-Dihydroxy-3-methylbutanoate + NADP+ <=> (S)-2-Acetolactate + NADPH + H+ (R04439, EC 1.1.1.86). Catalysed by ketol-acid reductoisomerase: Astex_0714, Astex_1731.
(4) (R)-2,3-Dihydroxy-3-methylbutanoate => 3-Methyl-2-oxobutanoic acid. (R)-2,3-Dihydroxy-3-methylbutanoate <=> 3-Methyl-2-oxobutanoic acid + H2O (R04441, EC 4.2.1.9). Catalysed by dihydroxy-acid dehydratase: Astex_0717.
(5) 3-Methyl-2-oxobutanoic acid <=> L-Valine. L-Valine + 2-Oxoglutarate <=> 3-Methyl-2-oxobutanoic acid + L-Glutamate (R01214, EC 2.6.1.42). Catalysed by branched-chain amino acid aminotransferase: Astex_0710.
(6) New starting compound: 2-Oxobutanoate => (S)-2-Aceto-2-hydroxybutanoate. Pyruvate + 2-Oxobutanoate <=> (S)-2-Aceto-2-hydroxybutanoate + CO2 (R08648, EC 2.2.1.6). Catalysed by acetolactate synthase I/II/III large subunit: Astex_0713, Astex_2046.
(7) (S)-2-Aceto-2-hydroxybutanoate <=> (R)-3-Hydroxy-3-methyl-2-oxopentanoate (R05069, EC 1.1.1.86). Catalysed by ketol-acid reductoisomerase: Astex_0714, Astex_1731.
(8) (R)-3-Hydroxy-3-methyl-2-oxopentanoate => (R)-2,3-Dihydroxy-3-methylpentanoate. (R)-2,3-Dihydroxy-3-methylpentanoate + NADP+ <=> (R)-3-Hydroxy-3-methyl-2-oxopentanoate + NADPH + H+ (R05068, EC 1.1.1.86). Catalysed by ketol-acid reductoisomerase: Astex_0714, Astex_1731.
(9) (R)-2,3-Dihydroxy-3-methylpentanoate => (S)-3-Methyl-2-oxopentanoic acid. (R)-2,3-Dihydroxy-3-methylpentanoate <=> (S)-3-Methyl-2-oxopentanoic acid + H2O (R05070, EC 4.2.1.9). Catalysed by dihydroxy-acid dehydratase: Astex_0717.
(10) (S)-3-Methyl-2-oxopentanoic acid <=> L-Isoleucine. L-Isoleucine + 2-Oxoglutarate <=> (S)-3-Methyl-2-oxopentanoic acid + L-Glutamate (R02199, EC 2.6.1.42). Catalysed by branched-chain amino acid aminotransferase: Astex_0710.

## Isoleucine biosynthesis, pyruvate => 2-oxobutanoate (module M00535, partly present)
(1) Pyruvate => (R)-2-Methylmalate. Reaction R07399. No gene is listed for this step.
(2) (R)-2-Methylmalate => 2-Methylmaleate. (R)-2-Methylmalate <=> 2-Methylmaleate + H2O (R03896, EC 4.2.1.35). Catalysed by 3-isopropylmalate/(R)-2-methylmalate dehydratase large subunit: Astex_0709; 3-isopropylmalate/(R)-2-methylmalate dehydratase small subunit: Astex_0708.
(3) 2-Methylmaleate => D-erythro-3-Methylmalate. 2-Methylmaleate + H2O <=> D-erythro-3-Methylmalate (R03898, EC 4.2.1.35). Catalysed by 3-isopropylmalate/(R)-2-methylmalate dehydratase large subunit: Astex_0709; 3-isopropylmalate/(R)-2-methylmalate dehydratase small subunit: Astex_0708.
(4) D-erythro-3-Methylmalate => 2-Oxobutanoate. 2-Oxobutanoate + CO2 + NADH + H+ <=> D-erythro-3-Methylmalate + NAD+ (R00994, EC 1.1.1.85). Catalysed by 3-isopropylmalate dehydrogenase: Astex_0707.

## Serine biosynthesis, glycerate-3P => serine (module M00020, partly present)
(1) 3-Phospho-D-glycerate <=> 3-Phosphonooxypyruvate. 3-Phospho-D-glycerate + NAD+ <=> 3-Phosphonooxypyruvate + NADH + H+ (R01513, EC 1.1.1.95). Catalysed by D-3-phosphoglycerate dehydrogenase / 2-oxoglutarate reductase: Astex_2107.
(2) 3-Phosphonooxypyruvate <=> O-Phospho-L-serine. O-Phospho-L-serine + 2-Oxoglutarate <=> 3-Phosphonooxypyruvate + L-Glutamate (R04173, EC 2.6.1.52). Catalysed by phosphoserine aminotransferase: Astex_1773.
(3) O-Phospho-L-serine => L-Serine. Reaction R00582. No gene is listed for this step.

## Phenylalanine biosynthesis, chorismate => phenylpyruvate => phenylalanine (module M00024, partly present)
(1) Chorismate => Prephenate. Reaction R01715. No gene is listed for this step.
(2) Prephenate => Phenylpyruvate. Prephenate <=> Phenylpyruvate + H2O + CO2 (R01373, EC 4.2.1.51). Catalysed by prephenate dehydratase: Astex_0439.
(3) Phenylpyruvate => L-Phenylalanine. L-Phenylalanine + 2-Oxoglutarate <=> Phenylpyruvate + L-Glutamate (R00694, EC 2.6.1.1, 2.6.1.57, 2.6.1.9). Catalysed by aspartate aminotransferase: Astex_0865; histidinol-phosphate aminotransferase: Astex_0491; aromatic-amino-acid transaminase: Astex_3299.

## Further reactions
* L-Threonine => 2-Oxobutanoate. L-Threonine <=> 2-Oxobutanoate + Ammonia (R00996, EC 4.3.1.19). Catalysed by threonine dehydratase: Astex_2295, Astex_2307.
* L-Methionine => S-Adenosyl-L-methionine. Orthophosphate + Diphosphate + S-Adenosyl-L-methionine <=> ATP + L-Methionine + H2O (R00177, EC 2.5.1.6). Catalysed by S-adenosylmethionine synthetase: Astex_0172.
* S-Adenosyl-L-homocysteine => S-Ribosyl-L-homocysteine. S-Adenosyl-L-homocysteine + H2O <=> S-Ribosyl-L-homocysteine + Adenine (R00194, EC 3.2.2.9). Catalysed by adenosylhomocysteine nucleosidase: Astex_1942.
* O-Phospho-L-homoserine => L-Threonine. O-Phospho-L-homoserine + H2O <=> L-Threonine + Orthophosphate (R01466, EC 4.2.3.1). Catalysed by threonine synthase: Astex_2325.
* D-Fructose 1,6-bisphosphate <=> D-Glyceraldehyde 3-phosphate. D-Fructose 1,6-bisphosphate <=> Glycerone phosphate + D-Glyceraldehyde 3-phosphate (R01068, EC 4.1.2.13). Catalysed by fructose-bisphosphate aldolase, class II: Astex_1653.
* 3-(4-Hydroxyphenyl)pyruvate => L-Tyrosine. L-Tyrosine + 2-Oxoglutarate <=> 3-(4-Hydroxyphenyl)pyruvate + L-Glutamate (R00734, EC 2.6.1.1, 2.6.1.57, 2.6.1.9). Catalysed by aspartate aminotransferase: Astex_0865; histidinol-phosphate aminotransferase: Astex_0491; aromatic-amino-acid transaminase: Astex_3299.
* Prephenate => L-Arogenate. Oxaloacetate + L-Arogenate <=> L-Aspartate + Prephenate (R01731, EC 2.6.1.57). Catalysed by aromatic-amino-acid transaminase: Astex_3299.
* L-Arogenate => L-Phenylalanine. L-Arogenate <=> L-Phenylalanine + H2O + CO2 (R00691, EC 4.2.1.51). Catalysed by prephenate dehydratase: Astex_0439.
* D-Ribose 5-phosphate => 5-Phospho-alpha-D-ribose 1-diphosphate. ATP + D-Ribose 5-phosphate <=> AMP + 5-Phospho-alpha-D-ribose 1-diphosphate (R01049, EC 2.7.6.1). Catalysed by ribose-phosphate pyrophosphokinase: Astex_1152.
* 3-Methyl-2-oxobutanoic acid => alpha-Isopropylmalate. alpha-Isopropylmalate + CoA <=> Acetyl-CoA + 3-Methyl-2-oxobutanoic acid + H2O (R01213, EC 2.3.3.13). Catalysed by 2-isopropylmalate synthase: Astex_0488, Astex_0711, Astex_2152.
* alpha-Isopropylmalate => (2R,3S)-3-Isopropylmalate. (2R,3S)-3-Isopropylmalate <=> alpha-Isopropylmalate (R10170, EC 4.2.1.33). Catalysed by 3-isopropylmalate/(R)-2-methylmalate dehydratase large subunit: Astex_0709; 3-isopropylmalate/(R)-2-methylmalate dehydratase small subunit: Astex_0708.
* (2R,3S)-3-Isopropylmalate => 4-Methyl-2-oxopentanoate. (2R,3S)-3-Isopropylmalate + NAD+ <=> 4-Methyl-2-oxopentanoate + CO2 + NADH + H+ (R10052, EC 1.1.1.85). Catalysed by 3-isopropylmalate dehydrogenase: Astex_0707.
* L-Aspartate <=> Oxaloacetate. L-Aspartate + 2-Oxoglutarate <=> Oxaloacetate + L-Glutamate (R00355, EC 2.6.1.1). Catalysed by aspartate aminotransferase: Astex_0865.
* L-Aspartate => L-Asparagine. ATP + L-Aspartate + L-Glutamine + H2O <=> AMP + Diphosphate + L-Asparagine + L-Glutamate (R00578, EC 6.3.5.4). Catalysed by asparagine synthase (glutamine-hydrolysing): Astex_2230.
* L-Glutamate => L-Glutamine. ATP + L-Glutamate + Ammonia <=> ADP + Orthophosphate + L-Glutamine (R00253, EC 6.3.1.2). Catalysed by glutamine synthetase: Astex_1015, Astex_1791, Astex_2777.
* L-Glutamine => L-Glutamate. 2 L-Glutamate + NADP+ <=> L-Glutamine + 2-Oxoglutarate + NADPH + H+ (R00114, EC 1.4.1.13). Catalysed by glutamate synthase (NADPH) large chain: Astex_2092; glutamate synthase (NADPH) small chain: Astex_2093.
* L-Threonine <=> Glycine. L-Threonine <=> Glycine + Acetaldehyde (R00751, EC 4.1.2.48). Catalysed by threonine aldolase: Astex_0800, Astex_2796.
* Glycine <=> L-Serine. 5,10-Methylenetetrahydrofolate + Glycine + H2O <=> Tetrahydrofolate + L-Serine (R00945, EC 2.1.2.1). Catalysed by glycine hydroxymethyltransferase: Astex_2943.
* L-Serine => Pyruvate. L-Serine <=> Pyruvate + Ammonia (R00220, EC 4.3.1.17, 4.3.1.19). Catalysed by L-serine dehydratase: Astex_1979; threonine dehydratase: Astex_2295, Astex_2307.
* (S)-1-Pyrroline-5-carboxylate => L-Proline. L-Proline + NAD+ <=> (S)-1-Pyrroline-5-carboxylate + NADH + H+ (R01248, EC 1.5.1.2). Catalysed by pyrroline-5-carboxylate reductase: Astex_1159.
* O-Phospho-L-serine => L-Cysteine. O-Phospho-L-serine + Hydrogen sulfide <=> L-Cysteine + Orthophosphate (R07274, EC 2.5.1.47). Catalysed by cysteine synthase: Astex_0618, Astex_1327, Astex_2338.
* L-Phenylalanine => L-Tyrosine. Tetrahydrobiopterin + L-Phenylalanine + Oxygen <=> Dihydrobiopterin + L-Tyrosine + H2O (R01795, EC 1.14.16.1). Catalysed by phenylalanine-4-hydroxylase: Astex_0687.
* L-Histidinol => L-Histidine. L-Histidinol + 2 NAD+ + H2O <=> L-Histidine + 2 NADH + 2 H+ (R01158, EC 1.1.1.23). Catalysed by histidinol dehydrogenase: Astex_0817.
* L-Leucine <=> 4-Methyl-2-oxopentanoate. L-Leucine + 2-Oxoglutarate <=> 4-Methyl-2-oxopentanoate + L-Glutamate (R01090, EC 2.6.1.42). Catalysed by branched-chain amino acid aminotransferase: Astex_0710.

## Modules complete in this genome
* Cysteine biosynthesis, serine => cysteine (M00021)
* Shikimate pathway, phosphoenolpyruvate + erythrose-4P => chorismate (M00022)
* Tryptophan biosynthesis, chorismate => tryptophan (M00023)
* Histidine biosynthesis, PRPP => histidine (M00026)
* Ornithine biosynthesis, glutamate => ornithine (M00028)
* Citrate cycle, first carbon oxidation, oxaloacetate => 2-oxoglutarate (M00010)
* Glycolysis, core module involving three-carbon compounds (M00002)
* PRPP biosynthesis, ribose-5P => PRPP (M00005)
* Pentose phosphate pathway, non-oxidative phase, fructose-6P => ribose-5P (M00007)
* Proline biosynthesis, glutamate => proline (M00015)
* Lysine biosynthesis, succinyl-DAP pathway, aspartate => lysine (M00016)
* Methionine biosynthesis, aspartate => homoserine => methionine (M00017)
* Threonine biosynthesis, aspartate => homoserine => threonine (M00018)
* Leucine biosynthesis, 2-oxoisovalerate => 2-oxoisocaproate (M00432)
* Arginine biosynthesis, ornithine => arginine (M00844)
